GDP-mannose biosynthesis in an organism or community that the file does not name
Subsystem of Core_model_1_0_0_alpha (Toepfer-Lab/C3-C4_spectrum), a genome-scale metabolic model of an organism or community that the file does not name. It holds 4 reactions.

1. 2.7.7.13-RXN:Mannose-1-phosphate guanylyltransferase
   H+ + MANNOSE-1P + GTP => GDP-MANNOSE + PPi  (cytoplasm)

2. PGLUCISOM-RXN:Glucose-6-phosphate isomerase, EC 5.3.1.9
   GLC-6-P <=> FRUCTOSE-6P  (cytoplasm)

3. MANNPISOM-RXN:Mannose-6-phosphate isomerase, EC 5.3.1.8
   FRUCTOSE-6P <=> MANNOSE-6P  (cytoplasm)

4. PGLUCISOM-RXN:Glucose-6-phosphate isomerase, EC 5.3.1.9
   GLC-6-P <=> FRUCTOSE-6P  (plastid)